Phenylalanine, tyrosine and tryptophan biosynthesis in Fusobacterium sp. clos 1 1 (metagenomic species pangenome msp_0956)
Subsystem of Gut microbiome atlas model msp_0956, a genome-scale metabolic model of Fusobacterium sp. clos 1 1 (metagenomic species pangenome msp_0956). It holds 11 reactions.
The model file names no subsystems; reactions are grouped by the subsystem or pathway that their identifiers have in BiGG, VMH, KEGG or MetaCyc, so a group may be only a fragment of its pathway.

1. L-Arogenate hydro-lyase (decarboxylating), EC 4.2.1.51, 4.2.1.91
   H+ + Pretyrosine -> H2O + CO2 + L-Phenylalanine  (cytosol)

2. L-Aspartate:2-oxoglutarate aminotransferase, EC 2.6.1.57, 2.6.1.78
   Oxaloacetate + Pretyrosine <-> L-Aspartate + Prephenate  (cytosol)

3. Prephenate hydro-lyase (decarboxylating), EC 4.2.1.51, 4.2.1.91
   H+ + Prephenate -> H2O + CO2 + Phenylpyruvate  (cytosol)

4. Phosphoenolpyruvate:D-erythrose-4-phosphate, EC 2.5.1.54, 4.1.2.15
   H2O + Phosphoenolpyruvate + D-Erythrose4-phosphate -> Phosphate + H+ + DAHP  (cytosol)

5. 2-Dehydro-3-deoxy-D-arabino-heptonate 7-phosphate phosphate-lyase, EC 4.2.3.4, 4.6.1.3
   DAHP -> Phosphate + H+ + 5-Dehydroquinate  (cytosol)

6. 3-Dehydroquinate hydro-lyase, EC 4.2.1.10
   5-Dehydroquinate -> H2O + 3-Dehydroshikimate  (cytosol)

7. Shikimate:NADP+ 5-oxidoreductase, EC 1.1.1.25, 1.1.1.282
   NADP + Shikimate <-> NADPH + H+ + 3-Dehydroshikimate  (cytosol)

8. ATP:shikimate 3-phosphotransferase, EC 2.7.1.71
   ATP + Shikimate -> ADP + 3-phosphoshikimate  (cytosol)

9. Phosphoenolpyruvate:3-phosphoshikimate, EC 2.5.1.19
   Phosphoenolpyruvate + 3-phosphoshikimate <-> Phosphate + H+ + 5-O--1-Carboxyvinyl-3-phosphoshikimate  (cytosol)

10. 5-O-(1-Carboxyvinyl)-3-phosphoshikimate phosphate-lyase, EC 4.2.3.5
   5-O--1-Carboxyvinyl-3-phosphoshikimate -> Phosphate + H+ + Chorismate  (cytosol)

11. Chorismate pyruvatemutase, EC 5.4.99.5
   Chorismate -> Prephenate  (cytosol)